# 2-Oxocarboxylic acid metabolism - Halomonas sp. DN3
KEGG pathway hadn01210
Organism: Halomonas sp. DN3 (Prokaryotes > Bacteria > other Gammaproteobacteria > Halomonas)
Genes are placed on KEGG's reference pathway by orthology. The organism may not use every step.
Only part of this genome's gene assignments is listed here.
Class: Pathway map

2-Oxocarboxylic acids, also called 2-oxo acids and alpha-keto acids, are the most elementary set of metabolites that includes pyruvate (2-oxopropanoate), 2-oxobutanoate, oxaloacetate (2-oxosuccinate) and 2-oxoglutarate. This diagram illustrates the architecture of chain extension and modification reaction modules for 2-oxocarboxylic acids. The chain extension module RM001 is a tricarboxylic pathway where acetyl-CoA derived carbon is used to extend the chain length by one. The chain modification modules RM002 (including RM032) and RM033, together with a reductive amination step (RC00006 or RC00036), generate basic and branched-chain amino acids, respectively. The modification module RM030 is used in the biosynthesis of glucosinolates, a class of plant secondary metabolites, for conversion to oxime followed by addition of thio-glucose moiety. Furthermore, the chain extension from 2-oxoadipate to 2-oxosuberate is followed by coenzyme B biosynthesis in methonogenic archaea.

## Valine/isoleucine biosynthesis, pyruvate => valine / 2-oxobutanoate => isoleucine (module M00019, complete in this genome)
1) Pyruvate => (S)-2-Acetolactate. (S)-2-Acetolactate + CO2 <=> 2 Pyruvate (R00226, EC 2.2.1.6). Catalysed by acetolactate synthase I/II/III large subunit: NKF27_18080; acetolactate synthase I/III small subunit: ilvN (NKF27_17775).
2) (S)-2-Acetolactate <=> 3-Hydroxy-3-methyl-2-oxobutanoic acid (R05071, EC 1.1.1.86). Catalysed by ketol-acid reductoisomerase: ilvC (NKF27_17765).
3) 3-Hydroxy-3-methyl-2-oxobutanoic acid => (R)-2,3-Dihydroxy-3-methylbutanoate. (R)-2,3-Dihydroxy-3-methylbutanoate + NADP+ <=> 3-Hydroxy-3-methyl-2-oxobutanoic acid + NADPH + H+ (R04440, EC 1.1.1.86). Catalysed by ketol-acid reductoisomerase: ilvC.
  Alternative to steps 2-3: (S)-2-Acetolactate => (R)-2,3-Dihydroxy-3-methylbutanoate. (R)-2,3-Dihydroxy-3-methylbutanoate + NADP+ <=> (S)-2-Acetolactate + NADPH + H+ (R04439, EC 1.1.1.86). Catalysed by ketol-acid reductoisomerase: ilvC.
4) (R)-2,3-Dihydroxy-3-methylbutanoate => 3-Methyl-2-oxobutanoic acid. (R)-2,3-Dihydroxy-3-methylbutanoate <=> 3-Methyl-2-oxobutanoic acid + H2O (R04441, EC 4.2.1.9). Catalysed by dihydroxy-acid dehydratase: ilvD (NKF27_04480).
5) 3-Methyl-2-oxobutanoic acid <=> L-Valine. L-Valine + 2-Oxoglutarate <=> 3-Methyl-2-oxobutanoic acid + L-Glutamate (R01214, EC 2.6.1.42). Catalysed by branched-chain amino acid aminotransferase: NKF27_02650.
6) New starting compound: 2-Oxobutanoate => (S)-2-Aceto-2-hydroxybutanoate. Pyruvate + 2-Oxobutanoate <=> (S)-2-Aceto-2-hydroxybutanoate + CO2 (R08648, EC 2.2.1.6). Catalysed by acetolactate synthase I/II/III large subunit: NKF27_18080; acetolactate synthase I/III small subunit: ilvN.
7) (S)-2-Aceto-2-hydroxybutanoate <=> (R)-3-Hydroxy-3-methyl-2-oxopentanoate (R05069, EC 1.1.1.86). Catalysed by ketol-acid reductoisomerase: ilvC.
8) (R)-3-Hydroxy-3-methyl-2-oxopentanoate => (R)-2,3-Dihydroxy-3-methylpentanoate. (R)-2,3-Dihydroxy-3-methylpentanoate + NADP+ <=> (R)-3-Hydroxy-3-methyl-2-oxopentanoate + NADPH + H+ (R05068, EC 1.1.1.86). Catalysed by ketol-acid reductoisomerase: ilvC.
9) (R)-2,3-Dihydroxy-3-methylpentanoate => (S)-3-Methyl-2-oxopentanoic acid. (R)-2,3-Dihydroxy-3-methylpentanoate <=> (S)-3-Methyl-2-oxopentanoic acid + H2O (R05070, EC 4.2.1.9). Catalysed by dihydroxy-acid dehydratase: ilvD.
10) (S)-3-Methyl-2-oxopentanoic acid <=> L-Isoleucine. L-Isoleucine + 2-Oxoglutarate <=> (S)-3-Methyl-2-oxopentanoic acid + L-Glutamate (R02199, EC 2.6.1.42). Catalysed by branched-chain amino acid aminotransferase: NKF27_02650.

## Citrate cycle, first carbon oxidation, oxaloacetate => 2-oxoglutarate (module M00010, complete in this genome)
1) Oxaloacetate + Acetyl-CoA => Citrate. Citrate + CoA <=> Acetyl-CoA + H2O + Oxaloacetate (R00351, EC 2.3.3.1, 2.3.3.5). Catalysed by citrate synthase: gltA (NKF27_14295); 2-methylcitrate synthase: prpC (NKF27_14495).
2) Citrate => Isocitrate. Citrate <=> cis-Aconitate + H2O (R01325, EC 4.2.1.3). Catalysed by aconitate hydratase 2 / 2-methylisocitrate dehydratase: acnB (NKF27_09175); aconitate hydratase A / 2-methylisocitrate dehydratase: acnA (NKF27_17285). Then: Isocitrate <=> cis-Aconitate + H2O (R01900, EC 4.2.1.3). Catalysed by aconitate hydratase 2 / 2-methylisocitrate dehydratase: acnB; aconitate hydratase A / 2-methylisocitrate dehydratase: acnA. Alternatively: Citrate <=> Isocitrate (R01324, EC 4.2.1.3). Catalysed by aconitate hydratase 2 / 2-methylisocitrate dehydratase: acnB; aconitate hydratase A / 2-methylisocitrate dehydratase: acnA.
3) Isocitrate => 2-Oxoglutarate. Isocitrate + NADP+ <=> Oxalosuccinate + NADPH + H+ (R01899, EC 1.1.1.42). Catalysed by isocitrate dehydrogenase: icd (NKF27_14045). Then: Oxalosuccinate <=> 2-Oxoglutarate + CO2 (R00268, EC 1.1.1.42). Catalysed by isocitrate dehydrogenase: icd. Alternatively: Isocitrate + NADP+ <=> 2-Oxoglutarate + CO2 + NADPH + H+ (R00267, EC 1.1.1.42). Catalysed by isocitrate dehydrogenase: icd.

## Leucine biosynthesis, 2-oxoisovalerate => 2-oxoisocaproate (module M00432, complete in this genome)
1) 3-Methyl-2-oxobutanoic acid + Acetyl-CoA => alpha-Isopropylmalate. alpha-Isopropylmalate + CoA <=> Acetyl-CoA + 3-Methyl-2-oxobutanoic acid + H2O (R01213, EC 2.3.3.13). Catalysed by 2-isopropylmalate synthase: leuA (NKF27_04875).
2) alpha-Isopropylmalate => (2R,3S)-3-Isopropylmalate. alpha-Isopropylmalate <=> 2-Isopropylmaleate + H2O (R03968, EC 4.2.1.33). Catalysed by 3-isopropylmalate/(R)-2-methylmalate dehydratase large subunit: leuC (NKF27_12170); 3-isopropylmalate/(R)-2-methylmalate dehydratase small subunit: leuD (NKF27_12165). Then: (2R,3S)-3-Isopropylmalate <=> 2-Isopropylmaleate + H2O (R04001, EC 4.2.1.33). Catalysed by 3-isopropylmalate/(R)-2-methylmalate dehydratase large subunit: leuC; 3-isopropylmalate/(R)-2-methylmalate dehydratase small subunit: leuD.
3) (2R,3S)-3-Isopropylmalate => 4-Methyl-2-oxopentanoate. (2R,3S)-3-Isopropylmalate + NAD+ <=> (2S)-2-Isopropyl-3-oxosuccinate + NADH + H+ (R04426, EC 1.1.1.85). Catalysed by 3-isopropylmalate dehydrogenase: NKF27_11825, leuB (NKF27_12160). Then: 4-Methyl-2-oxopentanoate + CO2 <=> (2S)-2-Isopropyl-3-oxosuccinate (R01652). Non-enzymatic.

## Ornithine biosynthesis, glutamate => ornithine (module M00028, complete in this genome)
1) L-Glutamate => N-Acetyl-L-glutamate. Acetyl-CoA + L-Glutamate <=> CoA + N-Acetyl-L-glutamate (R00259, EC 2.3.1.1). Catalysed by amino-acid N-acetyltransferase: argA (NKF27_16675).
2) N-Acetyl-L-glutamate => N-Acetyl-L-glutamate 5-phosphate. ATP + N-Acetyl-L-glutamate <=> ADP + N-Acetyl-L-glutamate 5-phosphate (R02649, EC 2.7.2.8). Catalysed by acetylglutamate kinase: argB (NKF27_17370).
3) N-Acetyl-L-glutamate 5-phosphate => N-Acetyl-L-glutamate 5-semialdehyde. N-Acetyl-L-glutamate 5-semialdehyde + Orthophosphate + NADP+ <=> N-Acetyl-L-glutamate 5-phosphate + NADPH + H+ (R03443, EC 1.2.1.38). Catalysed by N-acetyl-gamma-glutamyl-phosphate reductase: argC (NKF27_21060).
4) N-Acetyl-L-glutamate 5-semialdehyde => N-Acetylornithine. Reaction R02283.
5) N-Acetylornithine => L-Ornithine. Reaction R00669 or R02282.

## Isoleucine biosynthesis, pyruvate => 2-oxobutanoate (module M00535, partly present)
1) Pyruvate => (R)-2-Methylmalate. Reaction R07399.
2) (R)-2-Methylmalate => 2-Methylmaleate. (R)-2-Methylmalate <=> 2-Methylmaleate + H2O (R03896, EC 4.2.1.35). Catalysed by 3-isopropylmalate/(R)-2-methylmalate dehydratase large subunit: leuC; 3-isopropylmalate/(R)-2-methylmalate dehydratase small subunit: leuD.
3) 2-Methylmaleate => D-erythro-3-Methylmalate. 2-Methylmaleate + H2O <=> D-erythro-3-Methylmalate (R03898, EC 4.2.1.35). Catalysed by 3-isopropylmalate/(R)-2-methylmalate dehydratase large subunit: leuC; 3-isopropylmalate/(R)-2-methylmalate dehydratase small subunit: leuD.
4) D-erythro-3-Methylmalate => 2-Oxobutanoate. 2-Oxobutanoate + CO2 + NADH + H+ <=> D-erythro-3-Methylmalate + NAD+ (R00994, EC 1.1.1.85). Catalysed by 3-isopropylmalate dehydrogenase: NKF27_11825, leuB.

## Further reactions
  4-Phospho-L-aspartate => L-Aspartate 4-semialdehyde. L-Aspartate 4-semialdehyde + Orthophosphate + NADP+ <=> 4-Phospho-L-aspartate + NADPH + H+ (R02291, EC 1.2.1.11). Catalysed by aspartate-semialdehyde dehydrogenase: asd (NKF27_12155).
  L-Aspartate 4-semialdehyde => L-2,4-Diaminobutanoate. L-Glutamate + L-Aspartate 4-semialdehyde <=> 2-Oxoglutarate + L-2,4-Diaminobutanoate (R06977, EC 2.6.1.76). Catalysed by diaminobutyrate-2-oxoglutarate transaminase: ectB (NKF27_10085).
  Links 2-Oxoglutarate + L-Phenylalanine and L-Glutamate + Phenylpyruvate. L-Phenylalanine + 2-Oxoglutarate <=> Phenylpyruvate + L-Glutamate (R00694, EC 2.6.1.1). Catalysed by aspartate aminotransferase: NKF27_11950.
  Links 2-Oxoglutarate + L-Tyrosine and L-Glutamate + 3-(4-Hydroxyphenyl)pyruvate. L-Tyrosine + 2-Oxoglutarate <=> 3-(4-Hydroxyphenyl)pyruvate + L-Glutamate (R00734, EC 2.6.1.1). Catalysed by aspartate aminotransferase: NKF27_11950.
  2-Oxoglutarate => Succinyl-CoA. 2-Oxoglutarate + CoA + NAD+ <=> Succinyl-CoA + CO2 + NADH + H+ (R08549, EC 1.2.1.105). Catalysed by 2-oxoglutarate dehydrogenase E2 component (dihydrolipoamide succinyltransferase): odhB (NKF27_14265).
  2-Oxoadipate => Glutaryl-CoA. 2-Oxoadipate + CoA + NAD+ <=> Glutaryl-CoA + CO2 + NADH + H+ (R01933, EC 1.2.1.-). Catalysed by 2-oxoglutarate dehydrogenase E2 component (dihydrolipoamide succinyltransferase): odhB.
  Pyruvate => Acetyl-CoA. Pyruvate + CoA + NAD+ <=> Acetyl-CoA + CO2 + NADH + H+ (R00209, EC 1.2.1.104). Catalysed by pyruvate dehydrogenase E1 component: aceE (NKF27_16310); pyruvate dehydrogenase E2 component (dihydrolipoyllysine-residue acetyltransferase): aceF (NKF27_16305).
  3-Methyl-2-oxobutanoic acid => 2-Methylpropanoyl-CoA. 3-Methyl-2-oxobutanoic acid + CoA + NAD+ <=> 2-Methylpropanoyl-CoA + CO2 + NADH + H+ (R01210, EC 1.2.1.25). Catalysed by 2-oxoisovalerate dehydrogenase E1 component subunit beta: NKF27_10565.
  2-Oxobutanoate <=> (S)-2-Aminobutanoate. (S)-2-Aminobutanoate + 2-Oxoglutarate <=> 2-Oxobutanoate + L-Glutamate (R10991, EC 2.6.1.42). Catalysed by branched-chain amino acid aminotransferase: NKF27_02650.
  (S)-3-Methyl-2-oxopentanoic acid => (S)-2-Methylbutanoyl-CoA. (S)-3-Methyl-2-oxopentanoic acid + CoA + NAD+ <=> (S)-2-Methylbutanoyl-CoA + CO2 + NADH + H+ (R03171, EC 1.2.1.25). Catalysed by 2-oxoisovalerate dehydrogenase E1 component subunit beta: NKF27_10565.
  Oxaloacetate <=> L-Aspartate. L-Aspartate + 2-Oxoglutarate <=> Oxaloacetate + L-Glutamate (R00355, EC 2.6.1.1). Catalysed by aspartate aminotransferase: NKF27_11950.
  alpha-Isopropylmalate => (2R,3S)-3-Isopropylmalate. (2R,3S)-3-Isopropylmalate <=> alpha-Isopropylmalate (R10170, EC 4.2.1.33). Catalysed by 3-isopropylmalate/(R)-2-methylmalate dehydratase large subunit: leuC; 3-isopropylmalate/(R)-2-methylmalate dehydratase small subunit: leuD.
  (2R,3S)-3-Isopropylmalate => 4-Methyl-2-oxopentanoate. (2R,3S)-3-Isopropylmalate + NAD+ <=> 4-Methyl-2-oxopentanoate + CO2 + NADH + H+ (R10052, EC 1.1.1.85). Catalysed by 3-isopropylmalate dehydrogenase: NKF27_11825, leuB.
  4-Methyl-2-oxopentanoate <=> L-Leucine. L-Leucine + 2-Oxoglutarate <=> 4-Methyl-2-oxopentanoate + L-Glutamate (R01090, EC 2.6.1.42). Catalysed by branched-chain amino acid aminotransferase: NKF27_02650.
  4-Methyl-2-oxopentanoate => 3-Methylbutanoyl-CoA. 4-Methyl-2-oxopentanoate + CoA + NAD+ <=> 3-Methylbutanoyl-CoA + CO2 + NADH + H+ (R01651, EC 1.2.1.25). Catalysed by 2-oxoisovalerate dehydrogenase E1 component subunit beta: NKF27_10565.
  2-(2'-Methylthio)ethylmalic acid <=> 3-(2'-Methylthio)ethylmalic acid (R08620, EC 4.2.1.170). Catalysed by 3-isopropylmalate/(R)-2-methylmalate dehydratase large subunit: leuC.
  Links 2-Oxo-5-methylthiopentanoic acid and Homomethionine. 2-Oxo-5-methylthiopentanoic acid + L-Amino acid <=> Homomethionine + 2-Oxo acid (R08622, EC 2.6.1.-). Catalysed by branched-chain amino acid aminotransferase: NKF27_02650.
  2-(3'-Methylthio)propylmalic acid <=> 3-(3'-Methylthio)propylmalic acid (R08624, EC 4.2.1.170). Catalysed by 3-isopropylmalate/(R)-2-methylmalate dehydratase large subunit: leuC.
  Links 2-Oxo-6-methylthiohexanoic acid and Dihomomethionine. 2-Oxo-6-methylthiohexanoic acid + L-Amino acid <=> Dihomomethionine + 2-Oxo acid (R08626, EC 2.6.1.-). Catalysed by branched-chain amino acid aminotransferase: NKF27_02650.
  2-(4'-Methylthio)butylmalic acid <=> 3-(4'-Methylthio)butylmalic acid (R08628, EC 4.2.1.170). Catalysed by 3-isopropylmalate/(R)-2-methylmalate dehydratase large subunit: leuC.
  2-(5'-Methylthio)pentylmalic acid <=> 3-(5'-Methylthio)pentylmalic acid (R08634, EC 4.2.1.170). Catalysed by 3-isopropylmalate/(R)-2-methylmalate dehydratase large subunit: leuC.
  2-(6'-Methylthio)hexylmalic acid <=> 3-(6'-Methylthio)hexylmalic acid (R08641, EC 4.2.1.170). Catalysed by 3-isopropylmalate/(R)-2-methylmalate dehydratase large subunit: leuC.
  2-(7'-Methylthio)heptylmalic acid <=> 3-(7'-Methylthio)heptylmalic acid (R08645, EC 4.2.1.170). Catalysed by 3-isopropylmalate/(R)-2-methylmalate dehydratase large subunit: leuC.

## Modules complete in this genome
  Valine/isoleucine biosynthesis, pyruvate => valine / 2-oxobutanoate => isoleucine (M00019)
  Ornithine biosynthesis, glutamate => ornithine (M00028)
  Ectoine biosynthesis, aspartate => ectoine (M00033)
  Citrate cycle, first carbon oxidation, oxaloacetate => 2-oxoglutarate (M00010)
  Citrate cycle, second carbon oxidation, 2-oxoglutarate => oxaloacetate (M00011)
  Leucine biosynthesis, 2-oxoisovalerate => 2-oxoisocaproate (M00432)
